A KEGG organism pathway
Organism: Burkholderia pseudomallei K96243 (Prokaryotes > Bacteria > Betaproteobacteria > Burkholderia)
Projected from a reference pathway through KEGG orthologs, so not all of it need apply to this organism.

[Reaction sequence 1]
Step 1: Benzoate => (1R,6S)-1,6-Dihydroxycyclohexa-2,4-diene-1-carboxylate. Benzoate + NADH + H+ + Oxygen <=> (1R,6S)-1,6-Dihydroxycyclohexa-2,4-diene-1-carboxylate + NAD+ (R05621, EC 1.14.12.10). Catalysed by benzoate/toluate 1,2-dioxygenase subunit alpha: benA (BPSS1903); benzoate/toluate 1,2-dioxygenase subunit beta: benB (BPSS1904); benzoate/toluate 1,2-dioxygenase reductase component: benC (BPSS1905).
Step 2: (1R,6S)-1,6-Dihydroxycyclohexa-2,4-diene-1-carboxylate => Catechol. (1R,6S)-1,6-Dihydroxycyclohexa-2,4-diene-1-carboxylate + NAD+ <=> Catechol + NADH + CO2 + H+ (R00813, EC 1.3.1.25). Catalysed by dihydroxycyclohexadiene carboxylate dehydrogenase: benD (BPSS1906).
Step 3: New starting compound: Toluate => cis-1,2-Dihydroxy-4-methylcyclohexa-3,5-diene-1-carboxylate. Toluate + Oxygen + NADH + H+ <=> cis-1,2-Dihydroxy-4-methylcyclohexa-3,5-diene-1-carboxylate + NAD+ (R05290, EC 1.14.12.-). Catalysed by benzoate/toluate 1,2-dioxygenase subunit alpha: benA; benzoate/toluate 1,2-dioxygenase subunit beta: benB; benzoate/toluate 1,2-dioxygenase reductase component: benC.
Step 4: cis-1,2-Dihydroxy-4-methylcyclohexa-3,5-diene-1-carboxylate => 4-Methylcatechol. cis-1,2-Dihydroxy-4-methylcyclohexa-3,5-diene-1-carboxylate + NAD+ <=> 4-Methylcatechol + CO2 + NADH + H+ (R05292, EC 1.3.1.67). Catalysed by dihydroxycyclohexadiene carboxylate dehydrogenase: benD.
Step 5: New starting compound: o-Toluate => 1,2-Dihydroxy-6-methylcyclohexa-3,5-dienecarboxylate. o-Toluate + Oxygen + NADH + H+ <=> 1,2-Dihydroxy-6-methylcyclohexa-3,5-dienecarboxylate + NAD+ (R05428, EC 1.14.12.-). Catalysed by benzoate/toluate 1,2-dioxygenase subunit alpha: benA; benzoate/toluate 1,2-dioxygenase subunit beta: benB; benzoate/toluate 1,2-dioxygenase reductase component: benC.
Step 6: 1,2-Dihydroxy-6-methylcyclohexa-3,5-dienecarboxylate => 2,3-Dihydroxytoluene. 1,2-Dihydroxy-6-methylcyclohexa-3,5-dienecarboxylate + NAD+ <=> 2,3-Dihydroxytoluene + NADH + CO2 + H+ (R05314, EC 1.3.1.68). Catalysed by dihydroxycyclohexadiene carboxylate dehydrogenase: benD.
Step 7: New starting compound: m-Methylbenzoate => 1,6-Dihydroxy-5-methylcyclohexa-2,4-dienecarboxylate. m-Methylbenzoate + NADH + Oxygen + H+ <=> 1,6-Dihydroxy-5-methylcyclohexa-2,4-dienecarboxylate + NAD+ (R05665, EC 1.14.12.-). Catalysed by benzoate/toluate 1,2-dioxygenase subunit alpha: benA; benzoate/toluate 1,2-dioxygenase subunit beta: benB; benzoate/toluate 1,2-dioxygenase reductase component: benC.
Step 8: 1,6-Dihydroxy-5-methylcyclohexa-2,4-dienecarboxylate => 2,3-Dihydroxytoluene. 1,6-Dihydroxy-5-methylcyclohexa-2,4-dienecarboxylate + NAD+ <=> 2,3-Dihydroxytoluene + CO2 + NADH + H+ (R05309, EC 1.3.1.-). Catalysed by dihydroxycyclohexadiene carboxylate dehydrogenase: benD.

[Further reactions]
- p-Tolualdehyde => Toluate. p-Tolualdehyde + NADP+ + H2O <=> Toluate + NADPH + H+ (R05289, EC 1.2.1.28). Catalysed by benzaldehyde dehydrogenase (NAD): BPSL0843.
- 2-Methylbenzaldehyde => o-Toluate. 2-Methylbenzaldehyde + NADP+ + H2O <=> o-Toluate + NADPH + H+ (R05663, EC 1.2.1.28). Catalysed by benzaldehyde dehydrogenase (NAD): BPSL0843.
- 3-Methylbenzaldehyde => m-Methylbenzoate. 3-Methylbenzaldehyde + NADP+ + H2O <=> m-Methylbenzoate + NADPH + H+ (R05664, EC 1.2.1.28). Catalysed by benzaldehyde dehydrogenase (NAD): BPSL0843.
- 4-Hydroxy-2-oxopentanoate => Pyruvate + Acetaldehyde. Acetaldehyde + Pyruvate <=> 4-Hydroxy-2-oxopentanoate (R00750, EC 4.1.3.39). Catalysed by 4-hydroxy 2-oxovalerate aldolase: mhpE (BPSS1807).
- Acetaldehyde <=> Acetyl-CoA. Acetaldehyde + CoA + NAD+ <=> Acetyl-CoA + NADH + H+ (R00228, EC 1.2.1.10). Catalysed by acetaldehyde dehydrogenase: mhpF (BPSS1808).
- 2-Hydroxy-5-methyl-cis,cis-muconate <=> 2-Oxo-5-methyl-cis-muconate (R05389, EC 5.3.2.6). Catalysed by 4-oxalocrotonate tautomerase: BPSS1791.
- Toluate => cis-1,2-Dihydroxy-4-methylcyclohexa-3,5-diene-1-carboxylate. Toluate + Oxygen + NADPH + H+ <=> cis-1,2-Dihydroxy-4-methylcyclohexa-3,5-diene-1-carboxylate + NADP+ (R05291, EC 1.14.12.-). Catalysed by benzoate/toluate 1,2-dioxygenase subunit alpha: benA; benzoate/toluate 1,2-dioxygenase subunit beta: benB; benzoate/toluate 1,2-dioxygenase reductase component: benC.
- cis-1,2-Dihydroxy-4-methylcyclohexa-3,5-diene-1-carboxylate => 4-Methylcatechol. cis-1,2-Dihydroxy-4-methylcyclohexa-3,5-diene-1-carboxylate + NADP+ <=> 4-Methylcatechol + CO2 + NADPH + H+ (R05293, EC 1.3.1.67). Catalysed by dihydroxycyclohexadiene carboxylate dehydrogenase: benD.

The pathway described above: Xylene degradation - Burkholderia pseudomallei K96243
KEGG pathway bps00622
Class: Metabolism > Xenobiotics biodegradation and metabolism

[Modules complete in this genome]
- Benzoate degradation, benzoate => catechol / methylbenzoate => methylcatechol (M00551)
